Folate metabolism in Homo sapiens
Subsystem of genericHuman2 (SysBioChalmers/LiverCellMetabolismSimulation), a genome-scale metabolic model of Homo sapiens. It holds 65 reactions and 27 genes.

1. HMR_3925, EC 1.5.1.34
   NAD+ + tetrahydrobiopterin => dihydrobiopterin + H+ + NADH  (cytosol)
   Genes: QDPR

2. HMR_4656, EC 1.5.1.3
   folate + H+ + NADPH => dihydrofolate + NADP+  (mitochondrion)
   Genes: DHFR2 or DHFR

3. HMR_4335, EC 1.5.1.3
   dihydrofolate + H+ + NADPH <=> NADP+ + THF  (mitochondrion)
   Genes: DHFR2 or DHFR

4. HMR_3923, EC 1.8.1.4, 2.1.2.10
   glycine + NAD+ + THF => 5,10-methylene-THF + CO2 + H+ + NADH + NH3  (mitochondrion)
   Genes: DLD or GCSH or AMT or GLDC

5. HMR_4440, EC 1.5.1.15
   5,10-methenyl-THF + NADH <=> 5,10-methylene-THF + NAD+  (mitochondrion)
   Genes: MTHFD2 or PRPF31 or MTHFD2L or MTHFD2P7

6. HMR_4444, EC 1.5.1.5
   5,10-methenyl-THF + NADPH <=> 5,10-methylene-THF + NADP+  (mitochondrion)
   Genes: MTHFD2

7. HMR_4340, EC 3.5.4.9, 6.3.4.3
   ATP + formate + THF => 10-formyl-THF + ADP + Pi  (mitochondrion)
   Genes: MTHFD2 or MTHFD1L or MTHFD2L

8. HMR_4505, EC 3.5.4.9
   10-formyl-THF + H+ <=> 5,10-methenyl-THF + H2O  (mitochondrion)
   Genes: MTHFD2 or MTHFD1L or MTHFD2L

9. HMR_4665, EC 2.1.2.10
   5,10-methenyl-THF + H2O => 5-formyl-THF + H+  (mitochondrion)
   Genes: AMT

10. HMR_4666, EC 6.3.3.2
   5-formyl-THF + ATP + H+ => 5,10-methenyl-THF + ADP + Pi  (mitochondrion)
   Genes: MTHFS

11. HMR_7909, EC 6.3.2.17
   10-formyl-THF + 4 ATP + 4 glutamate => 10-formyl-THF-glu(5) + 4 ADP + 4 Pi  (mitochondrion)
   Genes: FPGS

12. HMR_7911, EC 6.3.2.17
   10-formyl-THF-glu(5) + ATP + glutamate => 10-formyl-THF-glu(6) + ADP + Pi  (mitochondrion)
   Genes: FPGS

13. HMR_7913, EC 6.3.2.17
   10-formyl-THF-glu(6) + ATP + glutamate => 10-formyl-THF-glu(7) + ADP + Pi  (mitochondrion)
   Genes: FPGS

14. HMR_8115, EC 6.3.2.17
   4 ATP + 4 glutamate + THF => 4 ADP + pentaglutamyl-folate(THF) + 4 Pi  (mitochondrion)
   Genes: FPGS

15. HMR_8116, EC 6.3.2.17
   ATP + glutamate + pentaglutamyl-folate(THF) => ADP + hexaglutamyl-folate(THF) + Pi  (mitochondrion)
   Genes: FPGS

16. HMR_8117, EC 6.3.2.17
   ATP + glutamate + hexaglutamyl-folate(THF) => ADP + heptaglutamyl-folate(THF) + Pi  (mitochondrion)
   Genes: FPGS

17. HMR_8112, EC 6.3.2.17
   4 ATP + dihydrofolate + 4 glutamate => 4 ADP + pentaglutamyl-folate(DHF) + 4 Pi  (mitochondrion)
   Genes: FPGS

18. HMR_8113, EC 6.3.2.17
   ATP + glutamate + pentaglutamyl-folate(DHF) => ADP + hexaglutamyl-folate(DHF) + Pi  (mitochondrion)
   Genes: FPGS

19. HMR_8114, EC 6.3.2.17
   ATP + glutamate + hexaglutamyl-folate(DHF) => ADP + heptaglutamyl-folate(DHF) + Pi  (mitochondrion)
   Genes: FPGS

20. 5-Formyltetrahydrofolate:L-Glutamate N-Formiminotransferase (HMR_9726), EC 2.1.2.5
   5-formyl-THF + glutamate => N-formimino-L-glutamate + THF  (cytosol)
   Genes: FTCD

21. HMR_3972
   formaldehyde + THF => 5,10-methylene-THF + H2O  (cytosol)

22. HMR_4446, EC 1.5.1.20
   5,10-methylene-THF + H+ + NADPH => 5-methyl-THF + NADP+  (cytosol)
   Genes: MTHFR

23. HMR_4448, EC 1.5.1.20
   5,10-methylene-THF + H+ + NADH => 5-methyl-THF + NAD+  (cytosol)
   Genes: MTHFR Closed in the default model.

24. HMR_8144, EC 1.5.1.5
   5,10-methylene-THF + NAD+ => 5,10-methenyl-THF + NADH  (cytosol)
   Genes: MTHFD1 or ENSG00000244681

25. HMR_3929, EC 4.3.1.4
   5,10-methenyl-THF + NH3 <=> 5-formiminotetrahydrofolate + H+  (cytosol)
   Genes: FTCD

26. HMR_4442, EC 1.5.1.5
   5,10-methenyl-THF + NADPH => 5,10-methylene-THF + NADP+  (cytosol)
   Genes: MTHFD1

27. HMR_4503, EC 3.5.4.9
   10-formyl-THF + H+ <=> 5,10-methenyl-THF + H2O  (cytosol)
   Genes: MTHFD1

28. HMR_4332, EC 1.5.1.3
   NAD+ + THF => dihydrofolate + H+ + NADH  (cytosol)
   Genes: DHFR2 or DHFR

29. HMR_4333, EC 1.5.1.3
   dihydrofolate + H+ + NADPH => NADP+ + THF  (cytosol)
   Genes: DHFR2 or DHFR

30. HMR_4338, EC 3.5.4.9, 6.3.4.3
   ATP + formate + THF => 10-formyl-THF + ADP + Pi  (cytosol)
   Genes: MTHFD1 or ENSG00000176115 or ENSG00000176134 or ENSG00000182021

31. HMR_4336, EC 1.5.1.6
   10-formyl-THF + H2O + NADP+ => CO2 + H+ + NADPH + THF  (cytosol)
   Genes: ALDH1L2 or ALDH1L1

32. HMR_8108, EC 6.3.2.17
   4 ATP + 4 glutamate + THF => 4 ADP + pentaglutamyl-folate(THF) + 4 Pi  (cytosol)
   Genes: FPGS

33. HMR_8109, EC 6.3.2.17
   ATP + glutamate + pentaglutamyl-folate(THF) => ADP + hexaglutamyl-folate(THF) + Pi  (cytosol)
   Genes: FPGS

34. HMR_8110, EC 6.3.2.17
   ATP + glutamate + hexaglutamyl-folate(THF) => ADP + heptaglutamyl-folate(THF) + Pi  (cytosol)
   Genes: FPGS

35. HMR_7908, EC 6.3.2.17
   10-formyl-THF + 4 ATP + 4 glutamate => 10-formyl-THF-glu(5) + 4 ADP + 4 Pi  (cytosol)
   Genes: FPGS

36. HMR_7910, EC 6.3.2.17
   10-formyl-THF-glu(5) + ATP + glutamate => 10-formyl-THF-glu(6) + ADP + Pi  (cytosol)
   Genes: FPGS

37. HMR_7912, EC 6.3.2.17
   10-formyl-THF-glu(6) + ATP + glutamate => 10-formyl-THF-glu(7) + ADP + Pi  (cytosol)
   Genes: FPGS

38. HMR_4654, EC 1.5.1.3
   dihydrofolate + NAD+ => folate + H+ + NADH  (cytosol)
   Genes: DHFR2 or DHFR

39. HMR_4655, EC 1.5.1.3
   folate + H+ + NADPH => dihydrofolate + NADP+  (cytosol)
   Genes: DHFR2 or DHFR

40. HMR_8105, EC 6.3.2.17
   4 ATP + dihydrofolate + 4 glutamate => 4 ADP + pentaglutamyl-folate(DHF) + 4 Pi  (cytosol)
   Genes: FPGS

41. HMR_8106, EC 6.3.2.17
   ATP + glutamate + pentaglutamyl-folate(DHF) => ADP + hexaglutamyl-folate(DHF) + Pi  (cytosol)
   Genes: FPGS

42. HMR_8107, EC 6.3.2.17
   ATP + glutamate + hexaglutamyl-folate(DHF) => ADP + heptaglutamyl-folate(DHF) + Pi  (cytosol)
   Genes: FPGS

43. HMR_7145, EC 4.1.99.18
   GTP + H2O => cPMP + PPi  (cytosol)
   Genes: MOCS1

44. HMR_7146
   cPMP + 2 PAPS => molybdopterin + 2 PAP  (cytosol)
   Genes: MOCS2

45. HMR_7147, EC 2.7.7.75
   ATP + molybdopterin => adenylated molybdopterin + PPi  (cytosol)
   Genes: GPHN

46. HMR_7922, EC 3.4.19.9
   10-formyl-THF-glu(7) + H2O => 10-formyl-THF-glu(6) + glutamate  (compartment s)
   Genes: GGH

47. HMR_7921, EC 3.4.19.9
   10-formyl-THF-glu(6) + H2O => 10-formyl-THF-glu(5) + glutamate  (compartment s)
   Genes: GGH

48. HMR_7920, EC 3.4.19.9
   10-formyl-THF-glu(5) + 4 H2O => 10-formyl-THF + 4 glutamate  (compartment s)
   Genes: GGH

49. HMR_7925, EC 3.4.19.9
   10-formyl-THF-glu(7) + H2O => 10-formyl-THF-glu(6) + glutamate  (compartment l)
   Genes: GGH

50. HMR_7919, EC 3.4.19.9
   10-formyl-THF-glu(6) + H2O => 10-formyl-THF-glu(5) + glutamate  (compartment l)
   Genes: GGH

51. HMR_7916, EC 3.4.19.9
   10-formyl-THF-glu(5) + 4 H2O => 10-formyl-THF + 4 glutamate  (compartment l)
   Genes: GGH

52. HMR_8139, EC 3.4.19.9
   H2O + heptaglutamyl-folate(DHF) => glutamate + hexaglutamyl-folate(DHF)  (compartment s)
   Genes: GGH

53. HMR_8135, EC 3.4.19.9
   H2O + hexaglutamyl-folate(DHF) => glutamate + pentaglutamyl-folate(DHF)  (compartment s)
   Genes: GGH

54. HMR_8129, EC 3.4.19.9
   4 H2O + pentaglutamyl-folate(DHF) => dihydrofolate + 4 glutamate  (compartment s)
   Genes: GGH

55. HMR_8140, EC 3.4.19.9
   H2O + heptaglutamyl-folate(DHF) => glutamate + hexaglutamyl-folate(DHF)  (compartment l)
   Genes: GGH

56. HMR_8136, EC 3.4.19.9
   H2O + hexaglutamyl-folate(DHF) => glutamate + pentaglutamyl-folate(DHF)  (compartment l)
   Genes: GGH

57. HMR_8130, EC 3.4.19.9
   4 H2O + pentaglutamyl-folate(DHF) => dihydrofolate + 4 glutamate  (compartment l)
   Genes: GGH

58. HMR_8141, EC 3.4.19.9
   H2O + heptaglutamyl-folate(THF) => glutamate + hexaglutamyl-folate(THF)  (compartment s)
   Genes: GGH

59. HMR_8137, EC 3.4.19.9
   H2O + hexaglutamyl-folate(THF) => glutamate + pentaglutamyl-folate(THF)  (compartment s)
   Genes: GGH

60. HMR_8132, EC 3.4.19.9
   4 H2O + pentaglutamyl-folate(THF) => 4 glutamate + THF  (compartment s)
   Genes: GGH

61. HMR_8142, EC 3.4.19.9
   H2O + heptaglutamyl-folate(THF) => glutamate + hexaglutamyl-folate(THF)  (compartment l)
   Genes: GGH

62. HMR_8138, EC 3.4.19.9
   H2O + hexaglutamyl-folate(THF) => glutamate + pentaglutamyl-folate(THF)  (compartment l)
   Genes: GGH

63. HMR_8133, EC 3.4.19.9
   4 H2O + pentaglutamyl-folate(THF) => 4 glutamate + THF  (compartment l)
   Genes: GGH

64. HMR_8143, EC 6.3.3.2
   5-formyl-THF + ATP + H+ => 5,10-methenyl-THF + ADP + Pi  (cytosol)
   Genes: MTHFS

65. HMR_8758, EC 1.5.1.6
   formate + NAD+ => CO2 + H+ + NADH  (cytosol)
   Genes: ALDH1L2 or ALDH1L1